One subsystem of 163665.0 (lanl/friendlyNets), a genome-scale metabolic model of Dysgonomonas mossii: 3 reactions.
The model file names no subsystems; reactions are grouped by the subsystem or pathway that their identifiers have in BiGG, VMH, KEGG or MetaCyc, so a group may be only a fragment of its pathway.

reaction | equation | compartment | EC | gene rule | PMID
RXN-9277 | NADPH + O2 + H+ + 3-Octaprenyl-4-hydroxybenzoate -> 3,4-dihydroxy-5-all-trans-octaprenylbenzoate + H2O + NADP | cytosol | 1.14.13.- | - | -
3-octaprenyl-4,5-dihydroxybenzoate methyltransferase | S-Adenosyl-L-methionine + 3,4-dihydroxy-5-all-trans-octaprenylbenzoate -> S-Adenosyl-homocysteine + H+ + 3-(3,7,11,15,19,23-octamethyltetracosa-2,6,10,14,18,22-hexaenyl) -4-hydroxy-5-methoxy-benzoic acid | cytosol | 2.1.1.114 | - | -
RXN-9283 | 3-(3,7,11,15,19,23-octamethyltetracosa-2,6,10,14,18,22-hexaenyl) -4-hydroxy-5-methoxy-benzoic acid + H+ -> CO2 + 2-Octaprenyl-6-methoxyphenol | cytosol | 4.1.1.- | - | -

Subsystem: ubiquinol-8 biosynthesis (eukaryotic)